A KEGG organism pathway
Organism: Serratia sp. HRI (Prokaryotes > Bacteria > Enterobacteria > Serratia)
Genes are placed on KEGG's reference pathway by orthology. The organism may not use every step.
Only part of this genome's gene assignments is listed here.

Reactions
  Palmitoyl-CoA => Hexadecanoic acid. Palmitoyl-CoA + H2O <=> CoA + Hexadecanoic acid (R01274, EC 3.1.2.2, 3.1.2.20, 3.1.2.-). Catalysed by acyl-CoA thioesterase I: tesA (GF111_07345); acyl-CoA thioesterase II: tesB (GF111_07760); acyl-CoA thioesterase: yciA (GF111_24820).

This pathway is Biosynthesis of unsaturated fatty acids - Serratia sp. HRI.
KEGG pathway serh01040
Class: Metabolism > Lipid metabolism
